Model Exported from COBRA Toolbox (emilpaulitz/PCM): MetaCyc:L-serine biosynthesis I
Organism: an organism or community that the file does not name
11 reactions and 6 genes.

1. O-phospho-L-serine phosphohydrolase (R00582), EC 3.1.3.3
   H2O, water + O-Phosphoserine → Orthophosphate + Serine  (chloroplast)
   Genes: ATBay_0_1G27460

2. 3-Phospho-D-glycerate:NAD+ 2-oxidoreductase (R01513_EXP_1), EC 1.1.1.95
   3-Phosphoglycerate + Nicotinamide adenine dinucleotide → Nicotinamide adenine dinucleotide - reduced + H+, proton + 3-Phosphohydroxypyruvate  (chloroplast)
   Genes: ATBay_0_1G26640

3. 3-Phospho-D-glycerate:NAD+ 2-oxidoreductase (reversible) (R01513_REV_EXP_1), EC 1.1.1.95
   Nicotinamide adenine dinucleotide - reduced + H+, proton + 3-Phosphohydroxypyruvate → 3-Phosphoglycerate + Nicotinamide adenine dinucleotide  (chloroplast)
   Genes: ATBay_0_1G26640

4. 3-Phospho-D-glycerate:NAD+ 2-oxidoreductase (R01513_EXP_2), EC 1.1.1.95
   3-Phosphoglycerate + Nicotinamide adenine dinucleotide → Nicotinamide adenine dinucleotide - reduced + H+, proton + 3-Phosphohydroxypyruvate  (chloroplast)
   Genes: ATBay_0_3G28740

5. 3-Phospho-D-glycerate:NAD+ 2-oxidoreductase (reversible) (R01513_REV_EXP_2), EC 1.1.1.95
   Nicotinamide adenine dinucleotide - reduced + H+, proton + 3-Phosphohydroxypyruvate → 3-Phosphoglycerate + Nicotinamide adenine dinucleotide  (chloroplast)
   Genes: ATBay_0_3G28740

6. 3-Phospho-D-glycerate:NAD+ 2-oxidoreductase (R01513_EXP_3), EC 1.1.1.95
   3-Phosphoglycerate + Nicotinamide adenine dinucleotide → Nicotinamide adenine dinucleotide - reduced + H+, proton + 3-Phosphohydroxypyruvate  (chloroplast)
   Genes: ATBay_0_4G41250

7. 3-Phospho-D-glycerate:NAD+ 2-oxidoreductase (reversible) (R01513_REV_EXP_3), EC 1.1.1.95
   Nicotinamide adenine dinucleotide - reduced + H+, proton + 3-Phosphohydroxypyruvate → 3-Phosphoglycerate + Nicotinamide adenine dinucleotide  (chloroplast)
   Genes: ATBay_0_4G41250

8. 3-Phosphoserine:2-oxoglutarate aminotransferase (reversible) (R04173_REV_EXP_1), EC 2.6.1.52
   Glutamate + 3-Phosphohydroxypyruvate → alpha-Ketoglutarate, 2-Oxoglutarate + O-Phosphoserine  (chloroplast)
   Genes: ATBay_0_2G17770

9. 3-Phosphoserine:2-oxoglutarate aminotransferase (R04173_EXP_1), EC 2.6.1.52
   alpha-Ketoglutarate, 2-Oxoglutarate + O-Phosphoserine → Glutamate + 3-Phosphohydroxypyruvate  (chloroplast)
   Genes: ATBay_0_2G17770

10. 3-Phosphoserine:2-oxoglutarate aminotransferase (reversible) (R04173_REV_EXP_2), EC 2.6.1.52
   Glutamate + 3-Phosphohydroxypyruvate → alpha-Ketoglutarate, 2-Oxoglutarate + O-Phosphoserine  (chloroplast)
   Genes: ATBay_0_4G42650

11. 3-Phosphoserine:2-oxoglutarate aminotransferase (R04173_EXP_2), EC 2.6.1.52
   alpha-Ketoglutarate, 2-Oxoglutarate + O-Phosphoserine → Glutamate + 3-Phosphohydroxypyruvate  (chloroplast)
   Genes: ATBay_0_4G42650

Genes: ATBay_0_1G27460, ATBay_0_1G26640, ATBay_0_3G28740, ATBay_0_4G41250, ATBay_0_2G17770, ATBay_0_4G42650